Cardiolipin Biosynthesis CL(10:0/18:0/20:0/20:0) (SMP0004860, PW005658)

Organism: Saccharomyces cerevisiae
Category: Metabolic

Description
The biosynthesis of cardiolipin (CL) begins in the endoplasmic reticulum. Glycerone phosphate interacts with an NADPH resulting in the release of NADP and glycerol 3-phosphate. Glycerol 3-phosphate reacts with glycerol-3-phosphate O-acyltransferase resulting in the release of 1-acyl-sn-glycerol 3-phosphate (lysophosphatidic acid or LysoPA). The resulting compound reacts with an acyl-CoA via lysophosphatidate acyltransferase, resulting in the release of a phosphatidic acid (PA or 1,2-diacyl-sn-glycerol 3-phosphate). Phosphatidic acid is transported to the mitochondrial outer membrane. Once in, it gets transported into the mitochondrial inner membrane. The phosphatidic acid reacts with cytidine triphosphate through a phosphatidate cytidyltransferase resulting in the release of a CDP-diacylglycerol (CDP-DG). The resulting compound reacts with a glycerol 3-phosphate through a CDP-diacylglycerol-glycerol-3-phosphate 3-phosphatidyltransferase resulting in the release of cytidine monophosphate and phosphatidylglycerophosphate (PGP). PGP reacts with phosphatidylglycerophosphatase GEP4 resulting in the release of phosphatidylglycerol (PG). PG reacts with a CDP-DG through a cardiolipin synthase resulting in the release of CL and cytidine monophosphate. Cardiolipin remodelling begins with the removal of an acyl chain to form 1-monolysocardiolipin (1-MLCL) via the lipase Cld1p. This is followed by the enzyme Taz1p transferring an acyl chain from a phospholipid (e.g. phosphatidylcholine) to reform cardiolipin.

Proteins
Glycerol-3-phosphate O-acyltransferase 2 (GPT2, P36148); Glycerol-3-phosphate O-acyltransferase 1 (SCT1, P32784); acyl-CoA:lyso-phospholipid acyltransferase (ALE1, Q08548); Probable 1-acyl-sn-glycerol-3-phosphate acyltransferase (SLC1, P33333); Lipase 4 (TGL4, P36165); Lysophosphatidic acid:oleoyl-CoA acyltransferase 1 (LOA1, Q06508); Lipase 5 (TGL5, Q12043); CDP-diacylglycerol--glycerol-3-phosphate 3-phosphatidyltransferase (PGS1, P25578); Phosphatidate cytidylyltransferase, mitochondrial (TAM41, P53230); Phosphatidylglycerophosphatase GEP4, mitochondrial (GEP4, P38812); Protein UPS1, mitochondrial (UPS1, Q05776); Mitochondrial distribution and morphology protein 34 (MDM34, P53083); Phosphatidate cytidylyltransferase (CDS1, P38221); Mitochondrial distribution and morphology protein 35 (MDM35, O60200); Maintenance of mitochondrial morphology protein 1 (MMM1, P41800); Mitochondrial distribution and morphology protein 10 (MDM10, P18409); Mitochondrial distribution and morphology protein 12 (MDM12, Q92328); Cardiolipin synthase (CMP-forming) (CRD1, Q07560); lipase Cldp1 (CENPK1137D_3078, N1P9W4); transacylase Taz1p (CENPK1137D_1833, N1NWI7)

Metabolites
(2E)-Hexadecenoyl-CoA; 1-MLCL(0:0/10:0/18:0/20:0); 1-palmitoylglycerol 3-phosphate; 2-MLCL(10:0/18:0/20:0/0:0); CDP-DG(10:0/18:0); CDP-DG(20:0/20:0); CL(10:0/18:0/20:0/20:0); Coenzyme A; Cytidine monophosphate; Cytidine triphosphate; Glycerol 3-phosphate; Glycerone phosphate; Hydrogen Ion; NADP; NADPH; PA(10:0/18:0); PG(16:0/16:0); PGP(16:0/16:0); Palmityl-CoA; Phosphate; Pyrophosphate; Water

Reactions and transport
1. Hydrogen Ion + Glycerone phosphate + NADPH => NADP + Glycerol 3-phosphate
2. (2E)-Hexadecenoyl-CoA + Glycerol 3-phosphate => Coenzyme A + 1-palmitoylglycerol 3-phosphate; catalysed by Glycerol-3-phosphate O-acyltransferase (GPT2, SCT1)
3. Palmityl-CoA + 1-palmitoylglycerol 3-phosphate => Coenzyme A + PA(10:0/18:0); catalysed by oleoyl-CoA: lysophosphatidate acyltransferase (LOA1, ALE1, TGL4, SLC1, TGL5)
4. Transport: PA(10:0/18:0) [Mitochondrial Outer Membrane] => PA(10:0/18:0) [Inner Membrane]; transporter: Ups1/Mdm35p heterodimer (UPS1, MDM35)
5. Transport: PA(10:0/18:0) [Endoplasmic Reticulum] => PA(10:0/18:0) [Mitochondrial Outer Membrane]; transporter: ERMES COMPLEX (MMM1, MDM12, MDM10, MDM34)
6. Cytidine triphosphate + Hydrogen Ion + PA(10:0/18:0) => CDP-DG(10:0/18:0) + Pyrophosphate; catalysed by Phosphatidate cytidylyltransferase (CDS1, TAM41); EC 2.7.7.41
7. CDP-DG(10:0/18:0) + Glycerol 3-phosphate => Cytidine monophosphate + PGP(16:0/16:0) + Hydrogen Ion; catalysed by CDP-diacylglycerol--glycerol-3-phosphate 3-phosphatidyltransferase (PGS1); EC 2.7.8.5
8. Water + PGP(16:0/16:0) => PG(16:0/16:0) + Phosphate; catalysed by Phosphatidylglycerophosphatase GEP4, mitochondrial (GEP4); EC 3.1.3.27
9. PG(16:0/16:0) + CDP-DG(20:0/20:0) => Cytidine monophosphate + Hydrogen Ion + CL(10:0/18:0/20:0/20:0); catalysed by Cardiolipin synthase (CMP-forming) (CRD1); EC 2.7.8.41
10. CL(10:0/18:0/20:0/20:0) => CL(10:0/18:0/20:0/20:0) (the change is not specified)
11. CL(10:0/18:0/20:0/20:0) => 1-MLCL(0:0/10:0/18:0/20:0); catalysed by lipase Cldp1 (CENPK1137D_3078)
12. 1-MLCL(0:0/10:0/18:0/20:0) => 2-MLCL(10:0/18:0/20:0/0:0)
13. 2-MLCL(10:0/18:0/20:0/0:0) => 2-MLCL(10:0/18:0/20:0/0:0) (the change is not specified)
14. 2-MLCL(10:0/18:0/20:0/0:0) => CL(10:0/18:0/20:0/20:0); catalysed by transacylase Taz1p (CENPK1137D_1833)